One subsystem of Model Exported from COBRA Toolbox (emilpaulitz/PCM), a genome-scale metabolic model of Arabidopsis thaliana: 4 reactions and 1 gene.

- H2O, water + Starch, X+5 glucose units -> Maltose + Starch, X+3 glucose units in the chloroplast. amylase (EC 3.2.1.1, 3.2.1.2), no gene assigned. KEGG R06159.
- Maltose + Starch, X+1 glucose units -> Glucose + Starch, X+2 glucose units in the chloroplast. disproportionating enzyme (EC 2.4.1.25), encoded by LOC112273235. KEGG R06069.
- Maltose + Starch, X+2 glucose units -> Glucose + Starch, X+3 glucose units in the chloroplast. disproportionating enzyme (EC 2.4.1.25), encoded by LOC112273235. KEGG R06069.
- 2 Starch, X+3 glucose units -> Glucose + Starch, X+5 glucose units in the chloroplast. disproportionating enzyme (EC 2.4.1.25), encoded by LOC112273235. KEGG R06069.

Subsystem: starch degradation